Pathway: Metabolic pathways - Bacteroides fragilis 638R (part 1 of 6)
KEGG pathway bfg01100
Organism: Bacteroides fragilis 638R (Prokaryotes > Bacteria > Bacteroidota > Bacteroides)
The steps and any description are KEGG's general ones. This genome's genes are matched to them by orthology.
Class: Pathway map

## Fatty acid biosynthesis, elongation (module M00083, complete in this genome)
(1) Acetyl-[acyl-carrier protein] + Malonyl-[acyl-carrier protein] <=> Acetoacetyl-[acp]. Acetyl-[acyl-carrier protein] + Malonyl-[acyl-carrier protein] <=> Acetoacetyl-[acp] + CO2 + Acyl-carrier protein (R04355, EC 2.3.1.179). Catalysed by 3-oxoacyl-[acyl-carrier-protein] synthase II: BF638R_0168.
(2) Acetoacetyl-[acp] <=> (3R)-3-Hydroxybutanoyl-[acyl-carrier protein]. (3R)-3-Hydroxybutanoyl-[acyl-carrier protein] + NADP+ <=> Acetoacetyl-[acp] + NADPH + H+ (R04533, EC 1.1.1.100). Catalysed by 3-oxoacyl-[acyl-carrier protein] reductase: BF638R_1554, fabG (BF638R_3971).
(3) (3R)-3-Hydroxybutanoyl-[acyl-carrier protein] <=> But-2-enoyl-[acyl-carrier protein]. (3R)-3-Hydroxybutanoyl-[acyl-carrier protein] <=> But-2-enoyl-[acyl-carrier protein] + H2O (R04428, EC 4.2.1.59). Catalysed by UDP-3-O-[3-hydroxymyristoyl] N-acetylglucosamine deacetylase / 3-hydroxyacyl-[acyl-carrier-protein] dehydratase: lpxC (BF638R_0886).
(4) But-2-enoyl-[acyl-carrier protein] <=> Butyryl-[acp]. Butyryl-[acp] + NAD+ <=> But-2-enoyl-[acyl-carrier protein] + NADH + H+ (R04429, EC 1.3.1.9). Catalysed by enoyl-[acyl-carrier protein] reductase I: BF638R_0953; enoyl-[acyl-carrier protein] reductase II: BF638R_1489. Alternatively: Butyryl-[acp] + NADP+ <=> But-2-enoyl-[acyl-carrier protein] + NADPH + H+ (R04430, EC 1.3.1.10). Catalysed by enoyl-[acyl-carrier protein] reductase I: BF638R_0953.
(5) Butyryl-[acp] + Malonyl-[acyl-carrier protein] <=> 3-Oxohexanoyl-[acp]. Butyryl-[acp] + Malonyl-[acyl-carrier protein] <=> 3-Oxohexanoyl-[acp] + CO2 + Acyl-carrier protein (R04952, EC 2.3.1.179). Catalysed by 3-oxoacyl-[acyl-carrier-protein] synthase II: BF638R_0168.
(6) 3-Oxohexanoyl-[acp] <=> (3R)-3-Hydroxyhexanoyl-[acyl-carrier protein]. (3R)-3-Hydroxyhexanoyl-[acyl-carrier protein] + NADP+ <=> 3-Oxohexanoyl-[acp] + NADPH + H+ (R04953, EC 1.1.1.100). Catalysed by 3-oxoacyl-[acyl-carrier protein] reductase: BF638R_1554, fabG.
(7) (3R)-3-Hydroxyhexanoyl-[acyl-carrier protein] <=> trans-Hex-2-enoyl-[acp]. (3R)-3-Hydroxyhexanoyl-[acyl-carrier protein] <=> trans-Hex-2-enoyl-[acp] + H2O (R04954, EC 4.2.1.59). Catalysed by UDP-3-O-[3-hydroxymyristoyl] N-acetylglucosamine deacetylase / 3-hydroxyacyl-[acyl-carrier-protein] dehydratase: lpxC.
(8) trans-Hex-2-enoyl-[acp] <=> Hexanoyl-[acp]. Hexanoyl-[acp] + NAD+ <=> trans-Hex-2-enoyl-[acp] + NADH + H+ (R04955, EC 1.3.1.9). Catalysed by enoyl-[acyl-carrier protein] reductase I: BF638R_0953; enoyl-[acyl-carrier protein] reductase II: BF638R_1489. Alternatively: Hexanoyl-[acp] + NADP+ <=> trans-Hex-2-enoyl-[acp] + NADPH + H+ (R04956, EC 1.3.1.10). Catalysed by enoyl-[acyl-carrier protein] reductase I: BF638R_0953.
(9) Hexanoyl-[acp] + Malonyl-[acyl-carrier protein] <=> 3-Oxooctanoyl-[acp]. Hexanoyl-[acp] + Malonyl-[acyl-carrier protein] <=> 3-Oxooctanoyl-[acp] + CO2 + Acyl-carrier protein (R04957, EC 2.3.1.179). Catalysed by 3-oxoacyl-[acyl-carrier-protein] synthase II: BF638R_0168.
(10) 3-Oxooctanoyl-[acp] <=> (3R)-3-Hydroxyoctanoyl-[acyl-carrier protein]. (3R)-3-Hydroxyoctanoyl-[acyl-carrier protein] + NADP+ <=> 3-Oxooctanoyl-[acp] + NADPH + H+ (R04536, EC 1.1.1.100). Catalysed by 3-oxoacyl-[acyl-carrier protein] reductase: BF638R_1554, fabG.
(11) (3R)-3-Hydroxyoctanoyl-[acyl-carrier protein] <=> trans-Oct-2-enoyl-[acp]. (3R)-3-Hydroxyoctanoyl-[acyl-carrier protein] <=> trans-Oct-2-enoyl-[acp] + H2O (R04537, EC 4.2.1.59). Catalysed by UDP-3-O-[3-hydroxymyristoyl] N-acetylglucosamine deacetylase / 3-hydroxyacyl-[acyl-carrier-protein] dehydratase: lpxC.
(12) trans-Oct-2-enoyl-[acp] <=> Octanoyl-[acp]. Octanoyl-[acp] + NAD+ <=> trans-Oct-2-enoyl-[acp] + NADH + H+ (R04958, EC 1.3.1.9). Catalysed by enoyl-[acyl-carrier protein] reductase I: BF638R_0953; enoyl-[acyl-carrier protein] reductase II: BF638R_1489. Alternatively: Octanoyl-[acp] + NADP+ <=> trans-Oct-2-enoyl-[acp] + NADPH + H+ (R04959, EC 1.3.1.10). Catalysed by enoyl-[acyl-carrier protein] reductase I: BF638R_0953.
(13) Octanoyl-[acp] + Malonyl-[acyl-carrier protein] <=> 3-Oxodecanoyl-[acp]. Octanoyl-[acp] + Malonyl-[acyl-carrier protein] <=> 3-Oxodecanoyl-[acp] + CO2 + Acyl-carrier protein (R04960, EC 2.3.1.179). Catalysed by 3-oxoacyl-[acyl-carrier-protein] synthase II: BF638R_0168.
(14) 3-Oxodecanoyl-[acp] <=> (3R)-3-Hydroxydecanoyl-[acyl-carrier protein]. (3R)-3-Hydroxydecanoyl-[acyl-carrier protein] + NADP+ <=> 3-Oxodecanoyl-[acp] + NADPH (R04534, EC 1.1.1.100). Catalysed by 3-oxoacyl-[acyl-carrier protein] reductase: BF638R_1554, fabG.
(15) (3R)-3-Hydroxydecanoyl-[acyl-carrier protein] <=> trans-Dec-2-enoyl-[acp]. (3R)-3-Hydroxydecanoyl-[acyl-carrier protein] <=> trans-Dec-2-enoyl-[acp] + H2O (R04535, EC 4.2.1.59). Catalysed by UDP-3-O-[3-hydroxymyristoyl] N-acetylglucosamine deacetylase / 3-hydroxyacyl-[acyl-carrier-protein] dehydratase: lpxC.
(16) trans-Dec-2-enoyl-[acp] <=> Decanoyl-[acp]. Decanoyl-[acp] + NAD+ <=> trans-Dec-2-enoyl-[acp] + NADH + H+ (R04961, EC 1.3.1.9). Catalysed by enoyl-[acyl-carrier protein] reductase I: BF638R_0953; enoyl-[acyl-carrier protein] reductase II: BF638R_1489. Alternatively: Decanoyl-[acp] + NADP+ <=> trans-Dec-2-enoyl-[acp] + NADPH + H+ (R04962, EC 1.3.1.10). Catalysed by enoyl-[acyl-carrier protein] reductase I: BF638R_0953.
(17) Decanoyl-[acp] + Malonyl-[acyl-carrier protein] <=> 3-Oxododecanoyl-[acp]. Decanoyl-[acp] + Malonyl-[acyl-carrier protein] <=> 3-Oxododecanoyl-[acp] + CO2 + Acyl-carrier protein (R04963, EC 2.3.1.179). Catalysed by 3-oxoacyl-[acyl-carrier-protein] synthase II: BF638R_0168.
(18) 3-Oxododecanoyl-[acp] <=> (3R)-3-Hydroxydodecanoyl-[acyl-carrier protein]. (3R)-3-Hydroxydodecanoyl-[acyl-carrier protein] + NADP+ <=> 3-Oxododecanoyl-[acp] + NADPH + H+ (R04964, EC 1.1.1.100). Catalysed by 3-oxoacyl-[acyl-carrier protein] reductase: BF638R_1554, fabG.
(19) (3R)-3-Hydroxydodecanoyl-[acyl-carrier protein] <=> trans-Dodec-2-enoyl-[acp]. (3R)-3-Hydroxydodecanoyl-[acyl-carrier protein] <=> trans-Dodec-2-enoyl-[acp] + H2O (R04965, EC 4.2.1.59). Catalysed by UDP-3-O-[3-hydroxymyristoyl] N-acetylglucosamine deacetylase / 3-hydroxyacyl-[acyl-carrier-protein] dehydratase: lpxC.
(20) trans-Dodec-2-enoyl-[acp] <=> Dodecanoyl-[acyl-carrier protein]. Dodecanoyl-[acyl-carrier protein] + NAD+ <=> trans-Dodec-2-enoyl-[acp] + NADH + H+ (R04724, EC 1.3.1.9). Catalysed by enoyl-[acyl-carrier protein] reductase I: BF638R_0953; enoyl-[acyl-carrier protein] reductase II: BF638R_1489. Alternatively: Dodecanoyl-[acyl-carrier protein] + NADP+ <=> trans-Dodec-2-enoyl-[acp] + NADPH + H+ (R04725, EC 1.3.1.10). Catalysed by enoyl-[acyl-carrier protein] reductase I: BF638R_0953.
(21) Dodecanoyl-[acyl-carrier protein] + Malonyl-[acyl-carrier protein] <=> 3-Oxotetradecanoyl-[acp]. Dodecanoyl-[acyl-carrier protein] + Malonyl-[acyl-carrier protein] <=> 3-Oxotetradecanoyl-[acp] + CO2 + Acyl-carrier protein (R04726, EC 2.3.1.179). Catalysed by 3-oxoacyl-[acyl-carrier-protein] synthase II: BF638R_0168.
(22) 3-Oxotetradecanoyl-[acp] <=> (3R)-3-Hydroxytetradecanoyl-[acyl-carrier protein]. (3R)-3-Hydroxytetradecanoyl-[acyl-carrier protein] + NADP+ <=> 3-Oxotetradecanoyl-[acp] + NADPH + H+ (R04566, EC 1.1.1.100). Catalysed by 3-oxoacyl-[acyl-carrier protein] reductase: BF638R_1554, fabG.
(23) (3R)-3-Hydroxytetradecanoyl-[acyl-carrier protein] <=> trans-Tetradec-2-enoyl-[acp]. (3R)-3-Hydroxytetradecanoyl-[acyl-carrier protein] <=> trans-Tetradec-2-enoyl-[acp] + H2O (R04568, EC 4.2.1.59). Catalysed by UDP-3-O-[3-hydroxymyristoyl] N-acetylglucosamine deacetylase / 3-hydroxyacyl-[acyl-carrier-protein] dehydratase: lpxC.
(24) trans-Tetradec-2-enoyl-[acp] <=> Tetradecanoyl-[acp]. Tetradecanoyl-[acp] + NAD+ <=> trans-Tetradec-2-enoyl-[acp] + NADH + H+ (R04966, EC 1.3.1.9). Catalysed by enoyl-[acyl-carrier protein] reductase I: BF638R_0953; enoyl-[acyl-carrier protein] reductase II: BF638R_1489. Alternatively: Tetradecanoyl-[acp] + NADP+ <=> trans-Tetradec-2-enoyl-[acp] + NADPH + H+ (R04967, EC 1.3.1.10). Catalysed by enoyl-[acyl-carrier protein] reductase I: BF638R_0953.
(25) Tetradecanoyl-[acp] + Malonyl-[acyl-carrier protein] <=> 3-Oxohexadecanoyl-[acp]. Tetradecanoyl-[acp] + Malonyl-[acyl-carrier protein] <=> 3-Oxohexadecanoyl-[acp] + CO2 + Acyl-carrier protein (R04968, EC 2.3.1.179). Catalysed by 3-oxoacyl-[acyl-carrier-protein] synthase II: BF638R_0168.
(26) 3-Oxohexadecanoyl-[acp] <=> (3R)-3-Hydroxypalmitoyl-[acyl-carrier protein]. (3R)-3-Hydroxypalmitoyl-[acyl-carrier protein] + NADP+ <=> 3-Oxohexadecanoyl-[acp] + NADPH + H+ (R04543, EC 1.1.1.100). Catalysed by 3-oxoacyl-[acyl-carrier protein] reductase: BF638R_1554, fabG.
(27) (3R)-3-Hydroxypalmitoyl-[acyl-carrier protein] <=> trans-Hexadec-2-enoyl-[acp]. (3R)-3-Hydroxypalmitoyl-[acyl-carrier protein] <=> trans-Hexadec-2-enoyl-[acp] + H2O (R04544, EC 4.2.1.59). Catalysed by UDP-3-O-[3-hydroxymyristoyl] N-acetylglucosamine deacetylase / 3-hydroxyacyl-[acyl-carrier-protein] dehydratase: lpxC.
(28) trans-Hexadec-2-enoyl-[acp] <=> Hexadecanoyl-[acp]. Hexadecanoyl-[acp] + NAD+ <=> trans-Hexadec-2-enoyl-[acp] + NADH + H+ (R04969, EC 1.3.1.9). Catalysed by enoyl-[acyl-carrier protein] reductase I: BF638R_0953; enoyl-[acyl-carrier protein] reductase II: BF638R_1489. Alternatively: Hexadecanoyl-[acp] + NADP+ <=> trans-Hexadec-2-enoyl-[acp] + NADPH + H+ (R04970, EC 1.3.1.10). Catalysed by enoyl-[acyl-carrier protein] reductase I: BF638R_0953.

## Citrate cycle (TCA cycle, Krebs cycle) (module M00009, complete in this genome)
(1) Acetyl-CoA + Oxaloacetate <=> Citrate. Citrate + CoA <=> Acetyl-CoA + H2O + Oxaloacetate (R00351, EC 2.3.3.1). Catalysed by citrate synthase: BF638R_3567.
(2) Citrate <=> Isocitrate. Citrate <=> cis-Aconitate + H2O (R01325, EC 4.2.1.3). Catalysed by aconitate hydratase: BF638R_3569. Then: Isocitrate <=> cis-Aconitate + H2O (R01900, EC 4.2.1.3). Catalysed by aconitate hydratase: BF638R_3569. Alternatively: Citrate <=> Isocitrate (R01324, EC 4.2.1.3). Catalysed by aconitate hydratase: BF638R_3569.
(3) Isocitrate <=> 2-Oxoglutarate. Isocitrate + NADP+ <=> Oxalosuccinate + NADPH + H+ (R01899, EC 1.1.1.42). Catalysed by isocitrate dehydrogenase: icd (BF638R_3568). Then: Oxalosuccinate <=> 2-Oxoglutarate + CO2 (R00268, EC 1.1.1.42). Catalysed by isocitrate dehydrogenase: icd. Alternatively: Isocitrate + NADP+ <=> 2-Oxoglutarate + CO2 + NADPH + H+ (R00267, EC 1.1.1.42). Catalysed by isocitrate dehydrogenase: icd.
(4) 2-Oxoglutarate + Enzyme N6-(lipoyl)lysine => [Dihydrolipoyllysine-residue succinyltransferase] S-succinyldihydrolipoyllysine. Reaction R00621 then R03316 or R01700. No gene is listed for this step.
(5) [Dihydrolipoyllysine-residue succinyltransferase] S-succinyldihydrolipoyllysine => Succinyl-CoA + Enzyme N6-(dihydrolipoyl)lysine. Succinyl-CoA + Enzyme N6-(dihydrolipoyl)lysine <=> CoA + [Dihydrolipoyllysine-residue succinyltransferase] S-succinyldihydrolipoyllysine (R02570, EC 2.3.1.61). Catalysed by 2-oxoglutarate dehydrogenase E2 component (dihydrolipoamide succinyltransferase): BF638R_1636.
(6) Enzyme N6-(dihydrolipoyl)lysine <=> Enzyme N6-(lipoyl)lysine. Enzyme N6-(dihydrolipoyl)lysine + NAD+ <=> Enzyme N6-(lipoyl)lysine + NADH + H+ (R07618, EC 1.8.1.4). Catalysed by dihydrolipoyl dehydrogenase: pdhD (BF638R_0023), lpd (BF638R_1634).
  Alternative to steps 4-5: 2-Oxoglutarate <=> Succinyl-CoA. 2 Reduced ferredoxin + Succinyl-CoA + CO2 + 2 H+ <=> 2 Oxidized ferredoxin + 2-Oxoglutarate + CoA (R01197, EC 1.2.7.11, 1.2.7.3). Catalysed by 2-oxoglutarate/2-oxoacid ferredoxin oxidoreductase subunit alpha: BF638R_1658, porA (BF638R_4321); 2-oxoglutarate/2-oxoacid ferredoxin oxidoreductase subunit beta: BF638R_1656, porB (BF638R_4322); 2-oxoglutarate ferredoxin oxidoreductase subunit delta: BF638R_1659; 2-oxoglutarate ferredoxin oxidoreductase subunit gamma: BF638R_1655.
(7) Succinyl-CoA <=> Succinate. ATP + Succinate + CoA <=> ADP + Orthophosphate + Succinyl-CoA (R00405, EC 6.2.1.5). Catalysed by succinyl-CoA synthetase alpha subunit: sucD (BF638R_2360); succinyl-CoA synthetase beta subunit: sucC (BF638R_2361).
(8) Succinate <=> Fumarate. Quinone + Succinate <=> Hydroquinone + Fumarate (R02164, EC 1.3.5.1). Catalysed by succinate dehydrogenase flavoprotein subunit: BF638R_4500; succinate dehydrogenase iron-sulfur subunit: BF638R_4501; succinate dehydrogenase cytochrome b subunit: BF638R_4499.
(9) Fumarate <=> (S)-Malate. (S)-Malate <=> Fumarate + H2O (R01082, EC 4.2.1.2). Catalysed by fumarate hydratase, class I: fumB (BF638R_0646).
(10) (S)-Malate <=> Oxaloacetate. (S)-Malate + NAD+ <=> Oxaloacetate + NADH + H+ (R00342, EC 1.1.1.37). Catalysed by malate dehydrogenase: mdh (BF638R_0537), mdh (BF638R_3828).

## Tetrahydrofolate biosynthesis, GTP => THF (module M00126, complete in this genome)
(1) GTP <=> Formamidopyrimidine nucleoside triphosphate. GTP + H2O <=> Formamidopyrimidine nucleoside triphosphate (R00428, EC 3.5.4.16). Catalysed by GTP cyclohydrolase IA: folE (BF638R_3802).
(2) Formamidopyrimidine nucleoside triphosphate <=> 2,5-Diaminopyrimidine nucleoside triphosphate. Formamidopyrimidine nucleoside triphosphate + H2O <=> 2,5-Diaminopyrimidine nucleoside triphosphate + Formate (R05046, EC 3.5.4.16). Catalysed by GTP cyclohydrolase IA: folE.
(3) 2,5-Diaminopyrimidine nucleoside triphosphate <=> 2,5-Diamino-6-(5'-triphosphoryl-3',4'-trihydroxy-2'-oxopentyl)-amino-4-oxopyrimidine (R05048, EC 3.5.4.16). Catalysed by GTP cyclohydrolase IA: folE.
(4) 2,5-Diamino-6-(5'-triphosphoryl-3',4'-trihydroxy-2'-oxopentyl)-amino-4-oxopyrimidine <=> 7,8-Dihydroneopterin 3'-triphosphate. 7,8-Dihydroneopterin 3'-triphosphate + H2O <=> 2,5-Diamino-6-(5'-triphosphoryl-3',4'-trihydroxy-2'-oxopentyl)-amino-4-oxopyrimidine (R04639, EC 3.5.4.16). Catalysed by GTP cyclohydrolase IA: folE.
(5) 7,8-Dihydroneopterin 3'-triphosphate <=> Dihydroneopterin phosphate. Reaction R04638. No gene is listed for this step.
(6) Dihydroneopterin phosphate <=> 7,8-Dihydroneopterin. Reaction R04621. No gene is listed for this step.
  Alternative to steps 5-6: 7,8-Dihydroneopterin 3'-triphosphate <=> 7,8-Dihydroneopterin. 7,8-Dihydroneopterin 3'-triphosphate + 3 H2O <=> 7,8-Dihydroneopterin + 3 Orthophosphate (R04620, EC 3.1.3.1). Catalysed by alkaline phosphatase: BF638R_0491, BF638R_1755.
(7) 7,8-Dihydroneopterin <=> 6-(Hydroxymethyl)-7,8-dihydropterin. 7,8-Dihydroneopterin <=> Glycolaldehyde + 6-(Hydroxymethyl)-7,8-dihydropterin (R03504, EC 4.1.2.25). Catalysed by 7,8-dihydroneopterin aldolase/epimerase/oxygenase: BF638R_3695.
(8) 6-(Hydroxymethyl)-7,8-dihydropterin <=> 6-Hydroxymethyl-7,8-dihydropterin diphosphate. ATP + 6-(Hydroxymethyl)-7,8-dihydropterin <=> AMP + 6-Hydroxymethyl-7,8-dihydropterin diphosphate (R03503, EC 2.7.6.3). Catalysed by 2-amino-4-hydroxy-6-hydroxymethyldihydropteridine diphosphokinase: BF638R_0057, BF638R_2337.
(9) From the product of step 7: 6-(Hydroxymethyl)-7,8-dihydropterin <=> Dihydropteroate. 6-(Hydroxymethyl)-7,8-dihydropterin + 4-Aminobenzoate <=> Dihydropteroate + H2O (R03066, EC 2.5.1.15). Catalysed by dihydropteroate synthase: folP (BF638R_0462).
(10) From the product of step 8: 6-Hydroxymethyl-7,8-dihydropterin diphosphate <=> Dihydropteroate. 6-Hydroxymethyl-7,8-dihydropterin diphosphate + 4-Aminobenzoate <=> Diphosphate + Dihydropteroate (R03067, EC 2.5.1.15). Catalysed by dihydropteroate synthase: folP.
(11) Dihydropteroate <=> Dihydrofolate. ATP + Dihydropteroate + L-Glutamate <=> ADP + Orthophosphate + Dihydrofolate (R02237, EC 6.3.2.12, 6.3.2.17). Catalysed by dihydrofolate synthase / folylpolyglutamate synthase: BF638R_2858.
(12) Dihydrofolate <=> Tetrahydrofolate. Tetrahydrofolate + NAD+ <=> Dihydrofolate + NADH + H+ (R00936, EC 1.5.1.3). Catalysed by dihydrofolate reductase: dfrA (BF638R_3549). Alternatively: Tetrahydrofolate + NADP+ <=> Dihydrofolate + NADPH + H+ (R00939, EC 1.5.1.3). Catalysed by dihydrofolate reductase: dfrA.

## Pentose phosphate pathway (Pentose phosphate cycle) (module M00004, complete in this genome)
(1) beta-D-Glucose 6-phosphate <=> D-Glucono-1,5-lactone 6-phosphate. beta-D-Glucose 6-phosphate + NADP+ <=> D-Glucono-1,5-lactone 6-phosphate + NADPH + H+ (R02736, EC 1.1.1.363, 1.1.1.49). Catalysed by glucose-6-phosphate 1-dehydrogenase: zwf (BF638R_1889). Alternatively: beta-D-Glucose 6-phosphate + NAD+ <=> D-Glucono-1,5-lactone 6-phosphate + NADH + H+ (R10907, EC 1.1.1.363). Catalysed by glucose-6-phosphate 1-dehydrogenase: zwf.
(2) D-Glucono-1,5-lactone 6-phosphate <=> 6-Phospho-D-gluconate. D-Glucono-1,5-lactone 6-phosphate + H2O <=> 6-Phospho-D-gluconate (R02035, EC 3.1.1.31). Catalysed by 6-phosphogluconolactonase: pgl (BF638R_1890); 6-phosphogluconolactonase: BF638R_1109.
(3) 6-Phospho-D-gluconate <=> D-Ribulose 5-phosphate. 6-Phospho-D-gluconate + NADP+ <=> D-Ribulose 5-phosphate + CO2 + NADPH + H+ (R01528, EC 1.1.1.44). Catalysed by 6-phosphogluconate dehydrogenase: gnd (BF638R_1888). Alternatively: 6-Phospho-D-gluconate + NAD+ <=> D-Ribulose 5-phosphate + CO2 + NADH + H+ (R10221, EC 1.1.1.343). Catalysed by 6-phosphogluconate dehydrogenase: gnd.
(4) D-Ribulose 5-phosphate <=> D-Xylulose 5-phosphate (R01529, EC 5.1.3.1). Catalysed by ribulose-phosphate 3-epimerase: BF638R_3743.
(5) From the product of step 3: D-Ribulose 5-phosphate <=> D-Ribose 5-phosphate. D-Ribose 5-phosphate <=> D-Ribulose 5-phosphate (R01056, EC 5.3.1.6). Catalysed by ribose 5-phosphate isomerase A: BF638R_3498; ribose 5-phosphate isomerase B: rpiB (BF638R_1661).
(6) D-Ribose 5-phosphate + D-Xylulose 5-phosphate <=> Sedoheptulose 7-phosphate + D-Glyceraldehyde 3-phosphate. Sedoheptulose 7-phosphate + D-Glyceraldehyde 3-phosphate <=> D-Ribose 5-phosphate + D-Xylulose 5-phosphate (R01641, EC 2.2.1.1). Catalysed by transketolase: tktB (BF638R_1662).
(7) Sedoheptulose 7-phosphate + D-Glyceraldehyde 3-phosphate <=> D-Erythrose 4-phosphate + D-Fructose 6-phosphate (R08575, EC 2.2.1.2). Catalysed by transaldolase: tal (BF638R_3108).
(8) D-Erythrose 4-phosphate + D-Xylulose 5-phosphate <=> D-Fructose 6-phosphate + D-Glyceraldehyde 3-phosphate. D-Fructose 6-phosphate + D-Glyceraldehyde 3-phosphate <=> D-Erythrose 4-phosphate + D-Xylulose 5-phosphate (R01067, EC 2.2.1.1). Catalysed by transketolase: tktB.
(9) D-Fructose 6-phosphate <=> alpha-D-Glucose 6-phosphate. alpha-D-Glucose 6-phosphate <=> D-Fructose 6-phosphate (R13199, EC 5.3.1.9). Catalysed by glucose-6-phosphate isomerase: pgiA (BF638R_3626).
(10) alpha-D-Glucose 6-phosphate <=> beta-D-Glucose 6-phosphate (R02739, EC 5.3.1.9). Catalysed by glucose-6-phosphate isomerase: pgiA.

## Valine/isoleucine biosynthesis, pyruvate => valine / 2-oxobutanoate => isoleucine (module M00019, complete in this genome)
(1) Pyruvate <=> (S)-2-Acetolactate. (S)-2-Acetolactate + CO2 <=> 2 Pyruvate (R00226, EC 2.2.1.6). Catalysed by acetolactate synthase I/II/III large subunit: BF638R_2594, ilvB (BF638R_3577); acetolactate synthase I/III small subunit: BF638R_3576.
(2) (S)-2-Acetolactate <=> 3-Hydroxy-3-methyl-2-oxobutanoic acid (R05071, EC 1.1.1.86). Catalysed by ketol-acid reductoisomerase: BF638R_3572.
(3) 3-Hydroxy-3-methyl-2-oxobutanoic acid => (R)-2,3-Dihydroxy-3-methylbutanoate. (R)-2,3-Dihydroxy-3-methylbutanoate + NADP+ <=> 3-Hydroxy-3-methyl-2-oxobutanoic acid + NADPH + H+ (R04440, EC 1.1.1.86). Catalysed by ketol-acid reductoisomerase: BF638R_3572.
  Alternative to steps 2-3: (S)-2-Acetolactate => (R)-2,3-Dihydroxy-3-methylbutanoate. (R)-2,3-Dihydroxy-3-methylbutanoate + NADP+ <=> (S)-2-Acetolactate + NADPH + H+ (R04439, EC 1.1.1.86). Catalysed by ketol-acid reductoisomerase: BF638R_3572.
(4) (R)-2,3-Dihydroxy-3-methylbutanoate <=> 3-Methyl-2-oxobutanoic acid. (R)-2,3-Dihydroxy-3-methylbutanoate <=> 3-Methyl-2-oxobutanoic acid + H2O (R04441, EC 4.2.1.9). Catalysed by dihydroxy-acid dehydratase: ilvD (BF638R_3578).
(5) 3-Methyl-2-oxobutanoic acid <=> L-Valine. L-Valine + 2-Oxoglutarate <=> 3-Methyl-2-oxobutanoic acid + L-Glutamate (R01214, EC 2.6.1.42). Catalysed by branched-chain amino acid aminotransferase: BF638R_3846.
(6) New starting compound: 2-Oxobutanoate <=> (S)-2-Aceto-2-hydroxybutanoate. Pyruvate + 2-Oxobutanoate <=> (S)-2-Aceto-2-hydroxybutanoate + CO2 (R08648, EC 2.2.1.6). Catalysed by acetolactate synthase I/II/III large subunit: BF638R_2594, ilvB; acetolactate synthase I/III small subunit: BF638R_3576.
(7) (S)-2-Aceto-2-hydroxybutanoate <=> (R)-3-Hydroxy-3-methyl-2-oxopentanoate (R05069, EC 1.1.1.86). Catalysed by ketol-acid reductoisomerase: BF638R_3572.
(8) (R)-3-Hydroxy-3-methyl-2-oxopentanoate => (R)-2,3-Dihydroxy-3-methylpentanoate. (R)-2,3-Dihydroxy-3-methylpentanoate + NADP+ <=> (R)-3-Hydroxy-3-methyl-2-oxopentanoate + NADPH + H+ (R05068, EC 1.1.1.86). Catalysed by ketol-acid reductoisomerase: BF638R_3572.
(9) (R)-2,3-Dihydroxy-3-methylpentanoate <=> (S)-3-Methyl-2-oxopentanoic acid. (R)-2,3-Dihydroxy-3-methylpentanoate <=> (S)-3-Methyl-2-oxopentanoic acid + H2O (R05070, EC 4.2.1.9). Catalysed by dihydroxy-acid dehydratase: ilvD.
(10) (S)-3-Methyl-2-oxopentanoic acid <=> L-Isoleucine. L-Isoleucine + 2-Oxoglutarate <=> (S)-3-Methyl-2-oxopentanoic acid + L-Glutamate (R02199, EC 2.6.1.42). Catalysed by branched-chain amino acid aminotransferase: BF638R_3846.

## Histidine biosynthesis, PRPP => histidine (module M00026, complete in this genome)
(1) 5-Phospho-alpha-D-ribose 1-diphosphate <=> 1-(5-Phospho-D-ribosyl)-ATP. 1-(5-Phospho-D-ribosyl)-ATP + Diphosphate <=> ATP + 5-Phospho-alpha-D-ribose 1-diphosphate (R01071, EC 2.4.2.17). Catalysed by ATP phosphoribosyltransferase: hisG (BF638R_3037).
(2) 1-(5-Phospho-D-ribosyl)-ATP <=> Phosphoribosyl-AMP. 1-(5-Phospho-D-ribosyl)-ATP + H2O <=> Phosphoribosyl-AMP + Diphosphate (R04035, EC 3.6.1.31). Catalysed by phosphoribosyl-AMP cyclohydrolase / phosphoribosyl-ATP pyrophosphohydrolase: hisI (BF638R_2896).
(3) Phosphoribosyl-AMP <=> 5-(5-Phospho-D-ribosylaminoformimino)-1-(5-phosphoribosyl)-imidazole-4-carboxamide. Phosphoribosyl-AMP + H2O <=> 5-(5-Phospho-D-ribosylaminoformimino)-1-(5-phosphoribosyl)-imidazole-4-carboxamide (R04037, EC 3.5.4.19). Catalysed by phosphoribosyl-AMP cyclohydrolase / phosphoribosyl-ATP pyrophosphohydrolase: hisI.
(4) 5-(5-Phospho-D-ribosylaminoformimino)-1-(5-phosphoribosyl)-imidazole-4-carboxamide <=> N-(5'-Phospho-D-1'-ribulosylformimino)-5-amino-1-(5''-phospho-D-ribosyl)-4-imidazolecarboxamide (R04640, EC 5.3.1.16). Catalysed by phosphoribosylformimino-5-aminoimidazole carboxamide ribotide isomerase: hisA (BF638R_2898).
(5) N-(5'-Phospho-D-1'-ribulosylformimino)-5-amino-1-(5''-phospho-D-ribosyl)-4-imidazolecarboxamide <=> D-erythro-1-(Imidazol-4-yl)glycerol 3-phosphate. N-(5'-Phospho-D-1'-ribulosylformimino)-5-amino-1-(5''-phospho-D-ribosyl)-4-imidazolecarboxamide + L-Glutamine <=> D-erythro-1-(Imidazol-4-yl)glycerol 3-phosphate + 1-(5'-Phosphoribosyl)-5-amino-4-imidazolecarboxamide + L-Glutamate (R04558, EC 4.3.2.10). Catalysed by imidazole glycerol-phosphate synthase subunit HisF: hisF (BF638R_2897); imidazole glycerol-phosphate synthase subunit HisH: hisH (BF638R_2899).
(6) D-erythro-1-(Imidazol-4-yl)glycerol 3-phosphate <=> 3-(Imidazol-4-yl)-2-oxopropyl phosphate. D-erythro-1-(Imidazol-4-yl)glycerol 3-phosphate <=> 3-(Imidazol-4-yl)-2-oxopropyl phosphate + H2O (R03457, EC 4.2.1.19). Catalysed by imidazoleglycerol-phosphate dehydratase / histidinol-phosphatase: hisB (BF638R_3034).
(7) 3-(Imidazol-4-yl)-2-oxopropyl phosphate <=> L-Histidinol phosphate. L-Histidinol phosphate + 2-Oxoglutarate <=> 3-(Imidazol-4-yl)-2-oxopropyl phosphate + L-Glutamate (R03243, EC 2.6.1.9). Catalysed by histidinol-phosphate aminotransferase: BF638R_3035.
(8) L-Histidinol phosphate <=> L-Histidinol. L-Histidinol phosphate + H2O <=> L-Histidinol + Orthophosphate (R03013, EC 3.1.3.15). Catalysed by imidazoleglycerol-phosphate dehydratase / histidinol-phosphatase: hisB; histidinol-phosphatase (PHP family): hisK (BF638R_0939), BF638R_1596.
(9) L-Histidinol <=> L-Histidinal. L-Histidinol + NAD+ <=> L-Histidinal + NADH + H+ (R03012, EC 1.1.1.23). Catalysed by histidinol dehydrogenase: hisD (BF638R_3036).
(10) L-Histidinal <=> L-Histidine. L-Histidinal + H2O + NAD+ <=> L-Histidine + NADH + H+ (R01163, EC 1.1.1.23). Catalysed by histidinol dehydrogenase: hisD.

## Glycolysis (Embden-Meyerhof pathway), glucose => pyruvate (module M00001, complete in this genome)
(1) alpha-D-Glucose <=> alpha-D-Glucose 6-phosphate. ATP + alpha-D-Glucose <=> ADP + alpha-D-Glucose 6-phosphate (R01786, EC 2.7.1.1, 2.7.1.2). Catalysed by hexokinase: BF638R_2514; glucokinase: glcK (BF638R_0558), BF638R_1750.
(2) alpha-D-Glucose 6-phosphate <=> D-Fructose 6-phosphate. Reaction R13199 (pgiA), as in step 9 of module M00004.
(3) D-Fructose 6-phosphate <=> D-Fructose 1,6-bisphosphate. ATP + D-Fructose 6-phosphate <=> ADP + D-Fructose 1,6-bisphosphate (R00756, EC 2.7.1.11). Catalysed by 6-phosphofructokinase 1: pfkA1 (BF638R_3563); ATP-dependent phosphofructokinase / diphosphate-dependent phosphofructokinase: pfkA2 (BF638R_0166).
(4) D-Fructose 1,6-bisphosphate <=> Glycerone phosphate + D-Glyceraldehyde 3-phosphate (R01068, EC 4.1.2.13). Catalysed by fructose-bisphosphate aldolase, class II: fba (BF638R_3162); fructose-bisphosphate aldolase, class I: fbaB (BF638R_3116).
(5) Glycerone phosphate <=> D-Glyceraldehyde 3-phosphate. D-Glyceraldehyde 3-phosphate <=> Glycerone phosphate (R01015, EC 5.3.1.1). Catalysed by triosephosphate isomerase (TIM): tpiA (BF638R_3804).
(6) D-Glyceraldehyde 3-phosphate <=> 3-Phospho-D-glyceroyl phosphate. D-Glyceraldehyde 3-phosphate + Orthophosphate + NAD+ <=> 3-Phospho-D-glyceroyl phosphate + NADH + H+ (R01061, EC 1.2.1.12). Catalysed by glyceraldehyde 3-phosphate dehydrogenase (phosphorylating): gap (BF638R_0945).
(7) 3-Phospho-D-glyceroyl phosphate <=> 3-Phospho-D-glycerate. ATP + 3-Phospho-D-glycerate <=> ADP + 3-Phospho-D-glyceroyl phosphate (R01512, EC 2.7.2.3). Catalysed by phosphoglycerate kinase: pgk (BF638R_3133).
(8) 3-Phospho-D-glycerate <=> 2-Phospho-D-glycerate. 2-Phospho-D-glycerate <=> 3-Phospho-D-glycerate (R01518, EC 5.4.2.11, 5.4.2.12). Catalysed by 2,3-bisphosphoglycerate-dependent phosphoglycerate mutase: gpmA (BF638R_3117); 2,3-bisphosphoglycerate-independent phosphoglycerate mutase: gpmI (BF638R_0293); 2,3-bisphosphoglycerate-independent phosphoglycerate mutase: apgM (BF638R_0606).
(9) 2-Phospho-D-glycerate <=> Phosphoenolpyruvate. 2-Phospho-D-glycerate <=> Phosphoenolpyruvate + H2O (R00658, EC 4.2.1.11). Catalysed by enolase 1/2/3: eno (BF638R_1202).
(10) Phosphoenolpyruvate <=> Pyruvate. ATP + Pyruvate <=> ADP + Phosphoenolpyruvate (R00200, EC 2.7.1.40). Catalysed by pyruvate kinase: pyk (BF638R_4359).

## Cobalamin biosynthesis, cobyrinate a,c-diamide => cobalamin (module M00122, complete in this genome)
(1) Cob(II)yrinate a,c diamide <=> Adenosyl cobyrinate a,c diamide. 2 ATP + 2 Cob(II)yrinate a,c diamide + [Reduced NADPH---hemoprotein reductase] <=> 2 Triphosphate + 2 Adenosyl cobyrinate a,c diamide + [Oxidized NADPH---hemoprotein reductase] (R12184, EC 2.5.1.17). Catalysed by cob(I)alamin adenosyltransferase: BF638R_2495, BF638R_4133.
(2) Adenosyl cobyrinate a,c diamide <=> Adenosyl cobyrinate hexaamide. Adenosyl cobyrinate a,c diamide + 4 L-Glutamine + 4 ATP + 4 H2O <=> Adenosyl cobyrinate hexaamide + 4 L-Glutamate + 4 Orthophosphate + 4 ADP (R05225, EC 6.3.5.10). Catalysed by adenosylcobyric acid synthase: cbiP (BF638R_2485).
(3) Adenosyl cobyrinate hexaamide <=> Adenosyl cobinamide. ATP + Adenosyl cobyrinate hexaamide + (R)-1-Aminopropan-2-ol <=> ADP + Orthophosphate + Adenosyl cobinamide (R07302, EC 6.3.1.10). Catalysed by adenosylcobinamide-phosphate synthase: BF638R_2483.
(4) Adenosyl cobinamide <=> Adenosyl cobinamide phosphate. Adenosyl cobinamide + ATP <=> Adenosyl cobinamide phosphate + ADP (R05221, EC 2.7.1.156). Catalysed by adenosylcobinamide kinase / adenosylcobinamide-phosphate guanylyltransferase: cobP (BF638R_2479). Alternatively: Adenosyl cobinamide + GTP <=> Adenosyl cobinamide phosphate + GDP (R06558, EC 2.7.1.156). Catalysed by adenosylcobinamide kinase / adenosylcobinamide-phosphate guanylyltransferase: cobP.
  Alternative to steps 3-4: Adenosyl cobyrinate hexaamide <=> Adenosyl cobinamide phosphate. Adenosyl cobyrinate hexaamide + D-1-Aminopropan-2-ol O-phosphate + ATP <=> Adenosyl cobinamide phosphate + ADP + Orthophosphate (R06529, EC 6.3.1.10). Catalysed by adenosylcobinamide-phosphate synthase: BF638R_2483.
(5) Adenosyl cobinamide phosphate <=> Adenosine-GDP-cobinamide. Adenosyl cobinamide phosphate + GTP <=> Adenosine-GDP-cobinamide + Diphosphate (R05222, EC 2.7.7.62). Catalysed by adenosylcobinamide kinase / adenosylcobinamide-phosphate guanylyltransferase: cobP.
(6) New starting compound: Dimethylbenzimidazole <=> N1-(5-Phospho-alpha-D-ribosyl)-5,6-dimethylbenzimidazole. Nicotinate D-ribonucleotide + Dimethylbenzimidazole <=> Nicotinate + N1-(5-Phospho-alpha-D-ribosyl)-5,6-dimethylbenzimidazole + H+ (R04148, EC 2.4.2.21). Catalysed by nicotinate-nucleotide--dimethylbenzimidazole phosphoribosyltransferase: BF638R_2480.
(7) N1-(5-Phospho-alpha-D-ribosyl)-5,6-dimethylbenzimidazole <=> alpha-Ribazole. N1-(5-Phospho-alpha-D-ribosyl)-5,6-dimethylbenzimidazole + H2O <=> alpha-Ribazole + Orthophosphate (R04594, EC 3.1.3.73). Catalysed by alpha-ribazole phosphatase: BF638R_2482.
(8) Adenosine-GDP-cobinamide + alpha-Ribazole <=> Cobamide coenzyme. Cobamide coenzyme + GMP <=> Adenosine-GDP-cobinamide + alpha-Ribazole (R05223, EC 2.7.8.26). Catalysed by adenosylcobinamide-GDP ribazoletransferase: BF638R_2481.

## Lysine biosynthesis, DAP aminotransferase pathway, aspartate => lysine (module M00527, complete in this genome)
(1) L-Aspartate <=> 4-Phospho-L-aspartate. ATP + L-Aspartate <=> ADP + 4-Phospho-L-aspartate (R00480, EC 2.7.2.4). Catalysed by aspartate kinase: lysC (BF638R_0573), BF638R_2894; bifunctional aspartokinase / homoserine dehydrogenase 1: thrA (BF638R_0605).
(2) 4-Phospho-L-aspartate <=> L-Aspartate 4-semialdehyde. L-Aspartate 4-semialdehyde + Orthophosphate + NADP+ <=> 4-Phospho-L-aspartate + NADPH + H+ (R02291, EC 1.2.1.11). Catalysed by aspartate-semialdehyde dehydrogenase: asd (BF638R_0450).
(3) L-Aspartate 4-semialdehyde <=> (2S,4S)-4-Hydroxy-2,3,4,5-tetrahydrodipicolinate. L-Aspartate 4-semialdehyde + Pyruvate <=> (2S,4S)-4-Hydroxy-2,3,4,5-tetrahydrodipicolinate + H2O (R10147, EC 4.3.3.7). Catalysed by 4-hydroxy-tetrahydrodipicolinate synthase: dapA2 (BF638R_2446).
(4) (2S,4S)-4-Hydroxy-2,3,4,5-tetrahydrodipicolinate <=> 2,3,4,5-Tetrahydrodipicolinate. 2,3,4,5-Tetrahydrodipicolinate + NAD+ + H2O <=> (2S,4S)-4-Hydroxy-2,3,4,5-tetrahydrodipicolinate + NADH + H+ (R04198, EC 1.17.1.8). Catalysed by 4-hydroxy-tetrahydrodipicolinate reductase: BF638R_0134. Alternatively: 2,3,4,5-Tetrahydrodipicolinate + NADP+ + H2O <=> (2S,4S)-4-Hydroxy-2,3,4,5-tetrahydrodipicolinate + NADPH + H+ (R04199, EC 1.17.1.8). Catalysed by 4-hydroxy-tetrahydrodipicolinate reductase: BF638R_0134.
(5) 2,3,4,5-Tetrahydrodipicolinate <=> LL-2,6-Diaminoheptanedioate. LL-2,6-Diaminoheptanedioate + 2-Oxoglutarate <=> 2,3,4,5-Tetrahydrodipicolinate + L-Glutamate + H2O (R07613, EC 2.6.1.83). Catalysed by LL-diaminopimelate aminotransferase: BF638R_2671, BF638R_3791.
(6) LL-2,6-Diaminoheptanedioate <=> meso-2,6-Diaminoheptanedioate (R02735, EC 5.1.1.7). Catalysed by diaminopimelate epimerase: dapF (BF638R_2670).
(7) meso-2,6-Diaminoheptanedioate <=> L-Lysine. meso-2,6-Diaminoheptanedioate <=> L-Lysine + CO2 (R00451, EC 4.1.1.20). Catalysed by diaminopimelate decarboxylase: BF638R_2893.
